One subsystem of AGORA2 Staphylococcus aureus M1563, a genome-scale metabolic model of Staphylococcus aureus M1563, version 2.01: 6 reactions and 7 genes.

1. N-acetylglutamate synthase, EC 2.3.1.1
   Acetyl-CoA + L-glutamate -> N-acetyl-L-glutamate(2-) + CoA + H+  (cytosol)
   Genes: 1158504.3.300_19_1.peg or 1158504.3.300_19_1.peg

2. Acetylornithine deacetylase, reversible, EC 3.5.1.14, 3.5.1.16
   N(2)-acetyl-L-ornithine + H2O <-> Acetate + Ornithine  (cytosol)
   Genes: 1158504.3.1041.peg or 1158504.3.302.peg

3. ornithine carbamoyltransferase, EC 2.1.3.3
   Carbamoyl phosphate + Ornithine <-> L-citrulline + H+ + phosphate  (cytosol)
   Genes: 1158504.3.1252_21.peg or 1158504.3.44_21.peg

4. N-acetyl-g-glutamyl-phosphate reductase, EC 1.2.1.38
   2-acetamido-5-oxopentanoate + NADP+ + phosphate <-> N-acetyl-L-gamma-glutamyl phosphate(3-) + H+ + NADPH  (cytosol)
   Genes: 1158504.3.299.peg

5. Arginase, EC 3.5.3.1
   L-arginine + H2O -> Ornithine + Urea  (cytosol)
   Genes: UEO_RS15260

6. Spermidine Synthase, EC 2.5.1.16
   S-Adenosylmethioninamine + Putrescine -> 5-Methylthioadenosine + H+ + Spermidine  (cytosol)

Genes: 1158504.3.300_19_1.peg, 1158504.3.1041.peg, 1158504.3.302.peg, 1158504.3.299.peg, UEO_RS15260, 1158504.3.1252_21.peg, 1158504.3.44_21.peg

Subsystem: Urea cycle